One subsystem of 1129792.0 (lanl/friendlyNets), a genome-scale metabolic model of Weissella oryzae: 8 reactions and 6 genes.
The model file names no subsystems; reactions are grouped by the subsystem or pathway that their identifiers have in BiGG, VMH, KEGG or MetaCyc, so a group may be only a fragment of its pathway.

1. UDP-N-acetylmuramoyl-L-alanyl-D-glutamate:L-lysine gamma-ligase (ADP-forming), EC 6.3.2.7
   L-Lysine + UDP-N-acetylmuramoyl-L-alanyl-D-glutamate + ATP → UDP-N-acetylmuramoyl-L-alanyl-D-glutamyl-L-lysine + ADP + Phosphate + H+  (cytosol)
   Genes: GAK30508.1

2. UDP-N-acetylmuramoyl-L-alanyl-D-glutamyl-L-lysine:alanyl-D-alanine, EC 6.3.2.10
   Ala-Ala + UDP-N-acetylmuramoyl-L-alanyl-gamma-D-glutamyl-L-lysine + ATP → ADP + Phosphate + H+ + UDPMurAc(oyl-L-Ala-D-gamma-Glu-L-Lys-D-Ala-D-Ala)  (cytosol)
   Genes: GAK31633.1

3. UDPMurAc(oyl-L-Ala-D-gamma-Glu-L-Lys-D-Ala-D-Ala):undecaprenyl-phosphate phospho-N-acetylmuramoyl-pentapeptide-transferase, EC 2.7.8.13
   Undecaprenylphosphate + UDPMurAc(oyl-L-Ala-D-gamma-Glu-L-Lys-D-Ala-D-Ala) ⇌ MurAc(oyl-L-Ala-D-gamma-Glu-L-Lys-D-Ala-D-Ala)-diphospho- undecaprenol + UMP  (cytosol)
   Genes: GAK30633.1

4. UDP-N-acetylmuramoyl-L-alanyl-gamma-D-glutamyl-meso-2,6-diaminopimeloyl-D-alanyl-D-alanine:undecaprenyl-phosphate phospho-N-acetylmuramoyl-pentapeptide-transferase, EC 2.7.8.13
   UDP-N-acetylmuramoyl-L-alanyl-D-glutamyl-6-carboxy-L-lysyl-D-alanyl- D-alanine + Undecaprenylphosphate ⇌ UMP + Undecaprenyl-diphospho-N-acetylmuramoyl-L-alanyl-D-glutamyl-meso-2-6-diaminopimeloyl-D-alanyl-D-alanine  (cytosol)
   Genes: GAK30633.1

5. UDP-N-acetyl-D-glucosamine:undecaprenyl-diphospho-N-acetylmuramoyl-L-alanyl-gamma-D-glutamyl-meso-2,6-diaminopimeloyl-D-alanyl-D-alanine 4-beta-N-acetylglucosaminlytransferase, EC 2.4.1.227
   UDP-N-acetylglucosamine + Undecaprenyl-diphospho-N-acetylmuramoyl-L-alanyl-D-glutamyl-meso-2-6-diaminopimeloyl-D-alanyl-D-alanine ⇌ Undecaprenyl-diphospho-N-acetylmuramoyl--N-acetylglucosamine-L-ala-D-glu-meso-2-6-diaminopimeloyl-D-ala-D-ala + UDP  (cytosol)
   Genes: GAK30635.1

6. UDP-N-acetyl-D-glucosamine:N-acetyl-alpha-D-muramyl(oyl-L-Ala-gamma-D-Glu-L-Lys-D-Ala-D-Ala)-diphosphoundecaprenol 4-beta-N-acetylglucosaminlytransferase, EC 2.4.1.227
   UDP-N-acetylglucosamine + MurAc(oyl-L-Ala-D-gamma-Glu-L-Lys-D-Ala-D-Ala)-diphospho- undecaprenol ⇌ UDP + Undecaprenyl-diphospho-N-acetylmuramoyl-(N-acetylglucosamine)-L-alanyl-gamma-D-glutamyl-L-lysyl-D-alanyl-D-alanine  (cytosol)
   Genes: GAK30635.1

7. Undecaprenyl-diphospho-N-acetylmuramoyl-(N-acetylglucosamine)-L-alanyl-gamma-D-glutamyl-L-lysyl-D-alanyl-D-alanine:ammonia ligase (ADP-forming), EC 6.3.5.-
   Undecaprenyl-diphospho-N-acetylmuramoyl-(N-acetylglucosamine)-L-alanyl-gamma-D-glutamyl-L-lysyl-D-alanyl-D-alanine + ATP + NH3 → Undecaprenyl-diphospho-N-acetylmuramoyl-(N-acetylglucosamine)-L-alanyl-D-isoglutaminyl-L-lysyl-D-alanyl-D-alanine + ADP + Phosphate + H+  (cytosol)
   Genes: GAK31740.1

8. Undecaprenyl-diphosphate phosphohydrolase, EC 3.6.1.27
   H2O + Bactoprenyl diphosphate → Phosphate + 2 H+ + Undecaprenylphosphate  (cytosol)
   Genes: GAK31765.1

Subsystem: Peptidoglycan biosynthesis